Glycerophospholipid metabolism in Streptococcus pneumoniae SP3 BS71
Subsystem of AGORA2 Streptococcus pneumoniae SP3 BS71, a genome-scale metabolic model of Streptococcus pneumoniae SP3 BS71, version 2.01. It holds 110 reactions and 14 genes.

1. 14-methyl-hexa-decanoyl-ACP[acyl-carrier-protein] transferase (AIHPDCOATA), EC 2.3.1.180
   14-methyl-hexa-decanoyl-ACP + CoA ⇌ acyl carrier protein + fa12coa,Anteiso-C17:0 CoA Anteisoheptadecanoyl-CoA  (cytosol)
   Genes: CGSSP3BS71_RS14120

2. 2-methylbutanoyl-CoA[acyl-carrier-protein] transferase (2MBCOATA), EC 2.3.1.180
   2-methylbutanoyl-CoA(4-) + acyl carrier protein ⇌ 2-methylbutanoyl-ACP,2-methylbutyryl-ACP + CoA  (cytosol)
   Genes: CGSSP3BS71_RS14120

3. 12-methyl-tetra-decanoyl-ACP[acyl-carrier-protein] transferase (AIPDCOATA), EC 2.3.1.180
   12-methyl-tetra-decanoyl-ACP + CoA ⇌ acyl carrier protein + fa4coa,Anteiso-C15:0 CoA Anteisopentadecanoyl-CoA  (cytosol)
   Genes: CGSSP3BS71_RS14120

4. 2-methylpropionyl-CoA[acyl-carrier-protein] transferase (IBCOATA), EC 2.3.1.180
   acyl carrier protein + isobutyryl-CoA(4-) ⇌ 2-methylpropionyl-ACP,isobutyryl-ACP + CoA  (cytosol)
   Genes: CGSSP3BS71_RS14120

5. 14-methyl-pentadecanoyl-ACP[acyl-carrier-protein] transferase (IHDCOATA), EC 2.3.1.180
   14-methyl-pentadecanoyl-ACP + CoA ⇌ acyl carrier protein + fa6coa,Iso-C16:0 CoA Isohexadecanoyl-CoA  (cytosol)
   Genes: CGSSP3BS71_RS14120

6. 15-methyl-hexa-decanoyl-ACP[acyl-carrier-protein] transferase (IHPDCOATA), EC 2.3.1.180
   15-methyl-hexa-decanoyl-ACP + CoA ⇌ acyl carrier protein + fa11coa, Iso-C17:0 CoA Isoheptadecanoyl-CoA  (cytosol)
   Genes: CGSSP3BS71_RS14120

7. 13-methyl-tetra-decanoyl-ACP[acyl-carrier-protein] transferase (IPDCOATA), EC 2.3.1.180
   13-methyl-tetra-decanoyl-ACP + CoA ⇌ acyl carrier protein + fa3coa,Iso-C15:0 CoA Isopentadecanoyl-CoA  (cytosol)
   Genes: CGSSP3BS71_RS14120

8. 12-methyl-tridecanoyl-ACP[acyl-carrier-protein] transferase (ITDCOATA), EC 2.3.1.180
   12-methyl-tridecanoyl-ACP + CoA ⇌ acyl carrier protein + fa1coa,Iso-C14:0 CoA Isotetradecanoyl-CoA  (cytosol)
   Genes: CGSSP3BS71_RS14120

9. 3-methylbutanoyl-CoA[acyl-carrier-protein] transferase (IVCOATA), EC 2.3.1.180
   acyl carrier protein + Isovaleryl-CoA ⇌ 3-methylbutanoyl-ACP,isovaleryl-ACP + CoA  (cytosol)
   Genes: CGSSP3BS71_RS14120

10. hexadecanoyl-ACP[acyl-carrier-protein] transferase (PMTCOATA), EC 2.3.1.180
   CoA + Palmitoyl-ACP (n-C16:0ACP) ⇌ acyl carrier protein + Palmitoyl-CoA (n-C16:0CoA)  (cytosol)
   Genes: CGSSP3BS71_RS14120

11. stearyl-ACP[acyl-carrier-protein] transferase (STCOATA), EC 2.3.1.180
   CoA + Octadecanoyl-ACP (n-C18:0ACP) ⇌ acyl carrier protein + Stearoyl-CoA (n-C18:0CoA)  (cytosol)
   Genes: CGSSP3BS71_RS14120

12. tetradecanoyl-ACP[acyl-carrier-protein] transferase (TDCOATA), EC 2.3.1.180
   CoA + Myristoyl-ACP (n-C14:0ACP) ⇌ acyl carrier protein + Tetradecanoyl-CoA (n-C14:0CoA)  (cytosol)
   Genes: CGSSP3BS71_RS14120

13. stearoyl-1-acylglycerol-3-phosphate O-acyltransferase (ACOAAGPAT180), EC 2.3.1.51
   1-octadecanoyl-sn-glycerol 3-phosphate + Stearoyl-CoA (n-C18:0CoA) → CoA + 1,2-dioctadecanoyl-sn-glycerol 3-phosphate  (cytosol)

14. CDP-diacylglycerol synthetase (n-C18:0) (DASYN180), EC 2.7.7.41
   CTP + H+ + 1,2-dioctadecanoyl-sn-glycerol 3-phosphate → CDP-1,2-dioctadecanoylglycerol + Diphosphate  (cytosol)
   Genes: CGSSP3BS71_RS13475

15. Phosphatidylglycerol synthase (n-C18:0) (PGSA180), EC 2.7.8.5
   CDP-1,2-dioctadecanoylglycerol + Glycerol 3-phosphate → CMP + H+ + Phosphatidylglycerophosphate (dioctadecanoyl, n-C18:0)  (cytosol)
   Genes: CGSSP3BS71_RS17215

16. phosphatidylglycerol phosphate phosphatase (n-C18:0) (PGPP180), EC 3.1.3.27
   H2O + Phosphatidylglycerophosphate (dioctadecanoyl, n-C18:0) → Phosphatidylglycerol (dioctadecanoyl, n-C18:0) + phosphate  (cytosol)
   Genes: CGSSP3BS71_RS21150

17. stearoyl-cardiolipin synthase (CLPNS180), EC 2.7.8.-
   2 Phosphatidylglycerol (dioctadecanoyl, n-C18:0) ⇌ cardiolipin (tetraoctadecanoyl, n-C18:0) + Glycerol  (cytosol)
   Genes: CGSSP3BS71_RS13160

18. myristoyl-cardiolipin synthase (CLPNS140), EC 2.7.8.-
   2 Phosphatidylglycerol (ditetradecanoyl, n-C14:0) ⇌ cardiolipin (tetratetradecanoyl, n-C14:0) + Glycerol  (cytosol)
   Genes: CGSSP3BS71_RS13160

19. palmitoyl-cardiolipin synthase (CLPNS160), EC 2.7.8.-
   2 Phosphatidylglycerol (dihexadecanoyl, n-C16:0) ⇌ cardiolipin (tetrahexadecanoyl, n-C16:0) + Glycerol  (cytosol)
   Genes: CGSSP3BS71_RS13160

20. anteisopentadecanoyl-cardiolipin synthase (CLPNSAI15), EC 2.7.8.-
   2 Phosphatidylglycerol (12-methyl-tetradecanoyl, anteiso-C15) ⇌ cardiolipin (12-methyl-tetradecanoyl, anteiso-C15) + Glycerol  (cytosol)
   Genes: CGSSP3BS71_RS13160

21. anteisoheptadecanoyl-cardiolipin synthase (CLPNSAI17), EC 2.7.8.-
   2 Phosphatidylglycerol (14-methyl-hexadecanoyl, anteiso-C17) ⇌ cardiolipin (14-methyl-hexadecanoyl, anteiso-C17) + Glycerol  (cytosol)
   Genes: CGSSP3BS71_RS13160

22. isotetradecanoyl-cardiolipin synthase (CLPNSI14), EC 2.7.8.-
   2 Phosphatidylglycerol (12-methyltridecanoyl, iso-C14) ⇌ cardiolipin (12-methyl-tridecanoyl, iso-C14) + Glycerol  (cytosol)
   Genes: CGSSP3BS71_RS13160

23. isopentadecanoyl-cardiolipin synthase (CLPNSI15), EC 2.7.8.-
   2 Phosphatidylglycerol (13-methyltetradecanoyl, iso-C15) ⇌ cardiolipin (13-methyl-tetradecanoyl, iso-C15) + Glycerol  (cytosol)
   Genes: CGSSP3BS71_RS13160

24. isohexadecanoyl-cardiolipin synthase (CLPNSI16), EC 2.7.8.-
   2 Phosphatidylglycerol (14-methylpentadecanoyl, iso-C16) ⇌ cardiolipin (14-methyl-pentadecanoyl, iso-C16) + Glycerol  (cytosol)
   Genes: CGSSP3BS71_RS13160

25. isoheptadecanoyl-cardiolipin synthase (CLPNSI17), EC 2.7.8.-
   2 Phosphatidylglycerol (15-methyl-hexadecanoyl, iso-C17) ⇌ cardiolipin (15-methyl-hexadecanoyl, iso-C17) + Glycerol  (cytosol)
   Genes: CGSSP3BS71_RS13160

26. Glycerol dehydrogenase (GLYCDx), EC 1.1.1.6
   Glycerol + NAD+ → glycerone + H+ + NADH  (cytosol)
   Genes: CGSSP3BS71_RS13430

27. Glycerol Kinase (GLYK), EC 2.7.1.30
   ATP + Glycerol → ADP + Glycerol 3-phosphate + H+  (cytosol)
   Genes: CGSSP3BS71_RS17035

28. glycerol-3-phosphate acyltransferase (C12:0) (G3PAT120), EC 2.3.1.15
   Dodecanoyl-ACP (n-C12:0ACP) + Glycerol 3-phosphate → 1-acyl-sn-glycerol 3-phosphate(2-) + acyl carrier protein  (cytosol)
   Genes: CGSSP3BS71_RS20710 and CGSSP3BS71_RS17405

29. glycerol-3-phosphate acyltransferase (C14:0) (G3PAT140), EC 2.3.1.15
   Glycerol 3-phosphate + Myristoyl-ACP (n-C14:0ACP) → 1-tetradecanoyl-sn-glycerol 3-phosphate + acyl carrier protein  (cytosol)
   Genes: CGSSP3BS71_RS17405 and CGSSP3BS71_RS20710

30. glycerol-3-phosphate acyltransferase (C14:1) (G3PAT141), EC 2.3.1.15
   Glycerol 3-phosphate + cis-tetradec-7-enoyl-[acyl-carrier protein] (n-C14:1) → 1-tetradec-7-enoyl-sn-glycerol 3-phosphate + acyl carrier protein  (cytosol)
   Genes: CGSSP3BS71_RS20710 and CGSSP3BS71_RS17405

31. glycerol-3-phosphate acyltransferase (C16:0) (G3PAT160), EC 2.3.1.15
   Glycerol 3-phosphate + Palmitoyl-ACP (n-C16:0ACP) → 1-hexadecanoyl-sn-glycerol 3-phosphate + acyl carrier protein  (cytosol)
   Genes: CGSSP3BS71_RS17405 and CGSSP3BS71_RS20710

32. glycerol-3-phosphate acyltransferase (C16:1) (G3PAT161), EC 2.3.1.15
   Glycerol 3-phosphate + cis-hexadec-9-enoyl-[acyl-carrier protein] (n-C16:1) → 1-hexadec-9-enoyl-sn-glycerol 3-phosphate + acyl carrier protein  (cytosol)
   Genes: CGSSP3BS71_RS20710 and CGSSP3BS71_RS17405

33. glycerol-3-phosphate acyltransferase (C18:0) (G3PAT180), EC 2.3.1.15
   Glycerol 3-phosphate + Octadecanoyl-ACP (n-C18:0ACP) → 1-octadecanoyl-sn-glycerol 3-phosphate + acyl carrier protein  (cytosol)
   Genes: CGSSP3BS71_RS20710 and CGSSP3BS71_RS17405

34. glycerol-3-phosphate acyltransferase (C18:1) (G3PAT181), EC 2.3.1.15
   Glycerol 3-phosphate + cis-octadec-11-enoyl-[acyl-carrier protein] (n-C18:1) → 1-octadec-11-enoyl-sn-glycerol 3-phosphate + acyl carrier protein  (cytosol)
   Genes: CGSSP3BS71_RS17405 and CGSSP3BS71_RS20710

35. anteisopentadecanoyl-glycerol-3-phosphate O-acyltransferase (G3PATAI15), EC 2.3.1.15
   fa4coa,Anteiso-C15:0 CoA Anteisopentadecanoyl-CoA + Glycerol 3-phosphate + H+ → 1-anteisopentadecanoyl-sn-glycerol 3-phosphate (12-methyl-tetradecanoyl, anteiso-C15) + CoA  (cytosol)
   Genes: CGSSP3BS71_RS17405 and CGSSP3BS71_RS20710

36. anteisoheptadecanoyl-glycerol-3-phosphate O-acyltransferase (G3PATAI17), EC 2.3.1.15
   fa12coa,Anteiso-C17:0 CoA Anteisoheptadecanoyl-CoA + Glycerol 3-phosphate → 1-anteisoheptadecanoyl-sn-glycerol 3-phosphate (14-methyl-hexadecanoyl, anteiso-C17) + CoA  (cytosol)
   Genes: CGSSP3BS71_RS20710 and CGSSP3BS71_RS17405

37. anteisoheptadecanoyl-1-acylglycerol-3-phosphate O-acyltransferase (ACOAAGPATAI17), EC 2.3.1.51
   1-anteisoheptadecanoyl-sn-glycerol 3-phosphate (14-methyl-hexadecanoyl, anteiso-C17) + fa12coa,Anteiso-C17:0 CoA Anteisoheptadecanoyl-CoA → CoA + 1,2-dianteisoheptadecanoyl-sn-glycerol 3-phosphate (14-methyl-hexadecanoyl, anteiso-C17)  (cytosol)

38. anteisoheptadecanoyl-phosphatidate cytidylyltransferase (DASYNAI17), EC 2.7.7.41
   CTP + H+ + 1,2-dianteisoheptadecanoyl-sn-glycerol 3-phosphate (14-methyl-hexadecanoyl, anteiso-C17) → CDP-1,2-dianteisoheptadecanoylglycerol (14-methyl-hexadecanoyl, anteiso-C17) + Diphosphate  (cytosol)
   Genes: CGSSP3BS71_RS13475

39. anteisoheptadecanoyl-CDPdiacylglycerolsn-glycerol-3-phosphate 3-phosphatidyltransferase (PGSAAI17), EC 2.7.8.5
   CDP-1,2-dianteisoheptadecanoylglycerol (14-methyl-hexadecanoyl, anteiso-C17) + Glycerol 3-phosphate → CMP + H+ + Phosphatidylglycerophosphate (14-methyl-hexadecanoyl, anteiso-C17)  (cytosol)
   Genes: CGSSP3BS71_RS17215

40. anteisoheptadecanoyl-Phosphatidylglycerophosphate phosphohydrolase (PGPPAI17), EC 3.1.3.27
   H2O + Phosphatidylglycerophosphate (14-methyl-hexadecanoyl, anteiso-C17) → Phosphatidylglycerol (14-methyl-hexadecanoyl, anteiso-C17) + phosphate  (cytosol)
   Genes: CGSSP3BS71_RS21150

41. anteisoheptadecanoyl-CDPdiacylglycerol-serine O-phosphatidyltransferase (PSSAAI17), EC 2.7.8.8
   CDP-1,2-dianteisoheptadecanoylglycerol (14-methyl-hexadecanoyl, anteiso-C17) + L-serine → CMP + H+ + Phosphatidylserine (14-methyl-hexadecanoyl, anteiso-C17)  (cytosol)

42. anteisoheptadecanoyl-phosphatidylserine decarboxylase (PSDAI17), EC 4.1.1.65
   H+ + Phosphatidylserine (14-methyl-hexadecanoyl, anteiso-C17) → CO2 + Phosphatidylethanolamine (14-methyl-hexadecanoyl, anteiso-C17)  (cytosol)

43. anteisoheptadecanoyl-phosphatidic acid phosphatase (PAAI17P), EC 3.1.3.4
   H2O + 1,2-dianteisoheptadecanoyl-sn-glycerol 3-phosphate (14-methyl-hexadecanoyl, anteiso-C17) → 1,2-Dianteisoheptadecanoyl-sn-glycerol + phosphate  (cytosol)

44. anteisoheptadecanoyl-UDP-glucosyltransferase (monoglucosyl) (AIHDUDPMG)
   1,2-Dianteisoheptadecanoyl-sn-glycerol + UDPglucose ⇌ H+ + Monoglucosyl-1,2 dianteisoheptadecanoylglycerol + UDP  (cytosol)

45. anteisoheptadecanoyl-UDP-glucosyltransferase (diglucosyl) (AIHDUPDG)
   Monoglucosyl-1,2 dianteisoheptadecanoylglycerol + UDPglucose ⇌ Diglucosyl-1,2 dianteisoheptadecanoylglycerol + H+ + UDP  (cytosol)

46. anteisoheptadecanoyl-Diacylglycerol kinase (IAHDGK), EC 2.7.1.107
   1,2-Dianteisoheptadecanoyl-sn-glycerol + ATP → ADP + H+ + 1,2-dianteisoheptadecanoyl-sn-glycerol 3-phosphate (14-methyl-hexadecanoyl, anteiso-C17)  (cytosol)
   Genes: CGSSP3BS71_RS18030

47. isotetradecanoyl-glycerol-3-phosphate O-acyltransferase (G3PATI14), EC 2.3.1.15
   Glycerol 3-phosphate + H+ + fa1coa,Iso-C14:0 CoA Isotetradecanoyl-CoA → 1-isotetradecanoyl-sn-glycerol 3-phosphate (12-methyl-tridecanoyl, iso-C14) + CoA  (cytosol)
   Genes: CGSSP3BS71_RS17405 and CGSSP3BS71_RS20710

48. isopentadecanoyl-glycerol-3-phosphate O-acyltransferase (G3PATI15), EC 2.3.1.15
   Glycerol 3-phosphate + H+ + fa3coa,Iso-C15:0 CoA Isopentadecanoyl-CoA → 1-isopentadecanoyl-sn-glycerol 3-phosphate (13-methyl-tetradecanoyl, iso-C15) + CoA  (cytosol)
   Genes: CGSSP3BS71_RS17405 and CGSSP3BS71_RS20710

49. isohexadecanoyl-glycerol-3-phosphate O-acyltransferase (G3PATI16), EC 2.3.1.15
   Glycerol 3-phosphate + H+ + fa6coa,Iso-C16:0 CoA Isohexadecanoyl-CoA → 1-isohexadecanoyl-sn-glycerol 3-phosphate (14-methyl-pentadecanoyl, iso-C16) + CoA  (cytosol)
   Genes: CGSSP3BS71_RS17405 and CGSSP3BS71_RS20710

50. isoheptadecanoyl-glycerol-3-phosphate O-acyltransferase (G3PATI17), EC 2.3.1.15
   Glycerol 3-phosphate + fa11coa, Iso-C17:0 CoA Isoheptadecanoyl-CoA → 1-isoheptadecanoyl-sn-glycerol 3-phosphate (15-methyl-hexadecanoyl, iso-C17) + CoA  (cytosol)
   Genes: CGSSP3BS71_RS20710 and CGSSP3BS71_RS17405

51. isoheptadecanoyl-1-acylglycerol-3-phosphate O-acyltransferase (ACOAAGPATI17), EC 2.3.1.51
   1-isoheptadecanoyl-sn-glycerol 3-phosphate (15-methyl-hexadecanoyl, iso-C17) + fa11coa, Iso-C17:0 CoA Isoheptadecanoyl-CoA → CoA + 1,2-diisoheptadecanoyl-sn-glycerol 3-phosphate (15-methyl-hexadecanoyl, iso-C17)  (cytosol)

52. isoheptadecanoyl-phosphatidate cytidylyltransferase (DASYNI17), EC 2.7.7.41
   CTP + H+ + 1,2-diisoheptadecanoyl-sn-glycerol 3-phosphate (15-methyl-hexadecanoyl, iso-C17) → CDP-1,2-diisoheptadecanoylglycerol (15-methyl-hexadecanoyl, iso-C17) + Diphosphate  (cytosol)
   Genes: CGSSP3BS71_RS13475

53. isoheptadecanoyl-CDPdiacylglycerolsn-glycerol-3-phosphate 3-phosphatidyltransferase (PGSAI17), EC 2.7.8.5
   CDP-1,2-diisoheptadecanoylglycerol (15-methyl-hexadecanoyl, iso-C17) + Glycerol 3-phosphate → CMP + H+ + Phosphatidylglycerophosphate (15-methyl-hexadecanoyl, iso-C17)  (cytosol)
   Genes: CGSSP3BS71_RS17215

54. isoheptadecanoyl-Phosphatidylglycerophosphate phosphohydrolase (PGPPI17), EC 3.1.3.27
   H2O + Phosphatidylglycerophosphate (15-methyl-hexadecanoyl, iso-C17) → Phosphatidylglycerol (15-methyl-hexadecanoyl, iso-C17) + phosphate  (cytosol)
   Genes: CGSSP3BS71_RS21150

55. isoheptadecanoyl-CDPdiacylglycerol-serine O-phosphatidyltransferase (PSSAI17), EC 2.7.8.8
   CDP-1,2-diisoheptadecanoylglycerol (15-methyl-hexadecanoyl, iso-C17) + L-serine → CMP + H+ + Phosphatidylserine (15-methyl-hexadecanoyl, iso-C17)  (cytosol)

56. isoheptadecanoyl-phosphatidylserine decarboxylase (PSDI17), EC 4.1.1.65
   H+ + Phosphatidylserine (15-methyl-hexadecanoyl, iso-C17) → CO2 + Phosphatidylethanolamine (15-methyl-hexadecanoyl, iso-C17)  (cytosol)

57. isoheptadecanoyl-phosphatidic acid phosphatase (PAI17P), EC 3.1.3.4
   H2O + 1,2-diisoheptadecanoyl-sn-glycerol 3-phosphate (15-methyl-hexadecanoyl, iso-C17) → 1,2-Diisoheptadecanoyl-sn-glycerol + phosphate  (cytosol)

58. isoheptadecanoyl-Diacylglycerol kinase (IHDGK), EC 2.7.1.107
   1,2-Diisoheptadecanoyl-sn-glycerol + ATP → ADP + H+ + 1,2-diisoheptadecanoyl-sn-glycerol 3-phosphate (15-methyl-hexadecanoyl, iso-C17)  (cytosol)
   Genes: CGSSP3BS71_RS18030

59. glycerol-3-phosphate cytidylyltransferase (G3PCT), EC 2.7.7.39
   CTP + Glycerol 3-phosphate + H+ → CDPglycerol + Diphosphate  (cytosol)

60. Glycerol-3-Phosphate Dehydrogenase (NAD) (G3PD1), EC 1.1.1.94
   Glycerol 3-phosphate + NAD+ ⇌ Dihydroxyacetone phosphate + H+ + NADH  (cytosol)
   Genes: CGSSP3BS71_RS16595

61. glycerol-3-phosphate dehydrogenase (NADP) (G3PD2), EC 1.1.1.94
   Glycerol 3-phosphate + NADP+ → Dihydroxyacetone phosphate + H+ + NADPH  (cytosol)
   Genes: CGSSP3BS71_RS16595

62. glycerol 3 phosphate oxidase (G3PO), EC 1.1.3.21
   Glycerol 3-phosphate + O2 → Dihydroxyacetone phosphate + Hydrogen peroxide  (cytosol)
   Genes: CGSSP3BS71_RS17030

63. Phosphatidylglycerol synthase (n-C12:0) (PGSA120), EC 2.7.8.5
   CDP-1,2-didodecanoylglycerol + Glycerol 3-phosphate → CMP + H+ + Phosphatidylglycerophosphate (didodecanoyl, n-C12:0)  (cytosol)
   Genes: CGSSP3BS71_RS17215

64. phosphatidylglycerol phosphate phosphatase (n-C14:0) (PGPP120), EC 3.1.3.27
   H2O + Phosphatidylglycerophosphate (didodecanoyl, n-C12:0) → Phosphatidylglycerol (didodecanoyl, n-C12:0) + phosphate  (cytosol)
   Genes: CGSSP3BS71_RS21150

65. Phosphatidylglycerol synthase (n-C14:0) (PGSA140), EC 2.7.8.5
   CDP-1,2-ditetradecanoylglycerol + Glycerol 3-phosphate → CMP + H+ + Phosphatidylglycerophosphate (ditetradecanoyl, n-C14:0)  (cytosol)
   Genes: CGSSP3BS71_RS17215

66. phosphatidylglycerol phosphate phosphatase (n-C14:0) (PGPP140), EC 3.1.3.27
   H2O + Phosphatidylglycerophosphate (ditetradecanoyl, n-C14:0) → Phosphatidylglycerol (ditetradecanoyl, n-C14:0) + phosphate  (cytosol)
   Genes: CGSSP3BS71_RS21150

67. Phosphatidylglycerol synthase (n-C14:1) (PGSA141), EC 2.7.8.5
   CDP-1,2-ditetradec-7-enoylglycerol + Glycerol 3-phosphate → CMP + H+ + Phosphatidylglycerophosphate (ditetradec-7-enoyl, n-C14:1)  (cytosol)
   Genes: CGSSP3BS71_RS17215

68. phosphatidylglycerol phosphate phosphatase (n-C14:1) (PGPP141), EC 3.1.3.27
   H2O + Phosphatidylglycerophosphate (ditetradec-7-enoyl, n-C14:1) → Phosphatidylglycerol (ditetradec-7-enoyl, n-C14:1) + phosphate  (cytosol)
   Genes: CGSSP3BS71_RS21150

69. Phosphatidylglycerol synthase (n-C16:0) (PGSA160), EC 2.7.8.5
   CDP-1,2-dihexadecanoylglycerol + Glycerol 3-phosphate → CMP + H+ + Phosphatidylglycerophosphate (dihexadecanoyl, n-C16:0)  (cytosol)
   Genes: CGSSP3BS71_RS17215

70. phosphatidylglycerol phosphate phosphatase (n-C16:0) (PGPP160), EC 3.1.3.27
   H2O + Phosphatidylglycerophosphate (dihexadecanoyl, n-C16:0) → Phosphatidylglycerol (dihexadecanoyl, n-C16:0) + phosphate  (cytosol)
   Genes: CGSSP3BS71_RS21150

71. Phosphatidylglycerol synthase (n-C16:1) (PGSA161), EC 2.7.8.5
   CDP-1,2-dihexadec-9-enoylglycerol + Glycerol 3-phosphate → CMP + H+ + Phosphatidylglycerophosphate (dihexadec-9-enoyl, n-C16:1)  (cytosol)
   Genes: CGSSP3BS71_RS17215

72. phosphatidylglycerol phosphate phosphatase (n-C16:1) (PGPP161), EC 3.1.3.27
   H2O + Phosphatidylglycerophosphate (dihexadec-9-enoyl, n-C16:1) → Phosphatidylglycerol (dihexadec-9-enoyl, n-C16:1) + phosphate  (cytosol)
   Genes: CGSSP3BS71_RS21150

73. Phosphatidylglycerol synthase (n-C18:1) (PGSA181), EC 2.7.8.5
   CDP-1,2-dioctadec-11-enoylglycerol + Glycerol 3-phosphate → CMP + H+ + Phosphatidylglycerophosphate (dioctadec-11-enoyl, n-C18:1)  (cytosol)
   Genes: CGSSP3BS71_RS17215

74. phosphatidylglycerol phosphate phosphatase (n-C18:1) (PGPP181), EC 3.1.3.27
   H2O + Phosphatidylglycerophosphate (dioctadec-11-enoyl, n-C18:1) → Phosphatidylglycerol (dioctadec-11-enoyl, n-C18:1) + phosphate  (cytosol)
   Genes: CGSSP3BS71_RS21150

75. anteisopentadecanoyl-CDPdiacylglycerolsn-glycerol-3-phosphate 3-phosphatidyltransferase (PGSAAI15), EC 2.7.8.5
   CDP-1,2-dianteisopentadecanoylglycerol (12-methyl-tetradecanoyl, anteiso-C15) + Glycerol 3-phosphate → CMP + H+ + Phosphatidylglycerophosphate (12-methyl-tetradecanoyl, anteiso-C15)  (cytosol)
   Genes: CGSSP3BS71_RS17215

76. anteisopentadecanoyl-Phosphatidylglycerophosphate phosphohydrolase (PGPPAI15), EC 3.1.3.27
   H2O + Phosphatidylglycerophosphate (12-methyl-tetradecanoyl, anteiso-C15) → Phosphatidylglycerol (12-methyl-tetradecanoyl, anteiso-C15) + phosphate  (cytosol)
   Genes: CGSSP3BS71_RS21150

77. isotetradecanoyl-CDPdiacylglycerolsn-glycerol-3-phosphate 3-phosphatidyltransferase (PGSAI14), EC 2.7.8.5
   CDP-1,2-diisotetradecanoylglycerol (12-methyl-tridecanoyl, iso-C14) + Glycerol 3-phosphate → CMP + H+ + Phosphatidylglycerophosphate (12-methyltridecanoyl, iso-C14)  (cytosol)
   Genes: CGSSP3BS71_RS17215

78. isotetradecanoyl-Phosphatidylglycerophosphate phosphohydrolase (PGPPI14), EC 3.1.3.27
   H2O + Phosphatidylglycerophosphate (12-methyltridecanoyl, iso-C14) → Phosphatidylglycerol (12-methyltridecanoyl, iso-C14) + phosphate  (cytosol)
   Genes: CGSSP3BS71_RS21150

79. isopentadecanoyl-CDPdiacylglycerolsn-glycerol-3-phosphate 3-phosphatidyltransferase (PGSAI15), EC 2.7.8.5
   CDP-1,2-diisopentadecanoylglycerol (13-methyl-tetradecanoyl, iso-C15) + Glycerol 3-phosphate → CMP + H+ + Phosphatidylglycerophosphate (13-methyltetradecanoyl, iso-C15)  (cytosol)
   Genes: CGSSP3BS71_RS17215

80. isopentadecanoyl-Phosphatidylglycerophosphate phosphohydrolase (PGPPI15), EC 3.1.3.27
   H2O + Phosphatidylglycerophosphate (13-methyltetradecanoyl, iso-C15) → Phosphatidylglycerol (13-methyltetradecanoyl, iso-C15) + phosphate  (cytosol)
   Genes: CGSSP3BS71_RS21150

81. isohexadecanoyl-CDPdiacylglycerolsn-glycerol-3-phosphate 3-phosphatidyltransferase (PGSAI16), EC 2.7.8.5
   CDP-1,2-diisohexadecanoylglycerol (14-methyl-pentadecanoyl, iso-C16) + Glycerol 3-phosphate → CMP + H+ + Phosphatidylglycerophosphate (14-methylpentadecanoyl, iso-C16)  (cytosol)
   Genes: CGSSP3BS71_RS17215

82. isohexadecanoyl-Phosphatidylglycerophosphate phosphohydrolase (PGPPI16), EC 3.1.3.27
   H2O + Phosphatidylglycerophosphate (14-methylpentadecanoyl, iso-C16) → Phosphatidylglycerol (14-methylpentadecanoyl, iso-C16) + phosphate  (cytosol)
   Genes: CGSSP3BS71_RS21150

83. Phosphatidylserine syntase (n-C18:0) (PSSA180), EC 2.7.8.8
   CDP-1,2-dioctadecanoylglycerol + L-serine → CMP + H+ + phosphatidylserine (dioctadecanoyl, n-C18:0)  (cytosol)

84. Phosphatidylserine decarboxylase (n-C18:0) (PSD180), EC 4.1.1.65
   H+ + phosphatidylserine (dioctadecanoyl, n-C18:0) → CO2 + phosphatidylethanolamine (dioctadecanoyl, n-C18:0)  (cytosol)

85. Phosphatidate phosphatase (n-C18:0) (PAPA180), EC 3.1.3.4
   H2O + 1,2-dioctadecanoyl-sn-glycerol 3-phosphate → 1,2-Diacyl-sn-glycerol (dioctadecanoyl, n-C18:0) + phosphate  (cytosol)

86. diacylglycerol kinase (n-C18:0) (DAGK180), EC 2.7.1.107
   1,2-Diacyl-sn-glycerol (dioctadecanoyl, n-C18:0) + ATP → ADP + H+ + 1,2-dioctadecanoyl-sn-glycerol 3-phosphate  (cytosol)
   Genes: CGSSP3BS71_RS18030

87. apolipoprotein N acyl transferase (APAT), EC 2.3.1.-
   Acetyl-CoA + H2O + 2,3,4,5-Tetrahydrodipicolinate ⇌ N Acetyl L 2 amino 6 oxopimelate + CoA  (cytosol)
   Genes: 406556.6.1701.peg

88. diacylglycerol kinase (n-C12:0) (DAGK120), EC 2.7.1.107
   1,2-Diacyl-sn-glycerol (didodecanoyl, n-C12:0) + ATP → ADP + H+ + 1,2-didodecanoyl-sn-glycerol 3-phosphate  (cytosol)
   Genes: CGSSP3BS71_RS18030

89. CDP-diacylglycerol synthetase (n-C12:0) (DASYN120), EC 2.7.7.41
   CTP + H+ + 1,2-didodecanoyl-sn-glycerol 3-phosphate → CDP-1,2-didodecanoylglycerol + Diphosphate  (cytosol)
   Genes: CGSSP3BS71_RS13475

90. diacylglycerol kinase (n-C14:0) (DAGK140), EC 2.7.1.107
   1,2-Diacyl-sn-glycerol (ditetradecanoyl, n-C14:0) + ATP → ADP + H+ + 1,2-ditetradecanoyl-sn-glycerol 3-phosphate  (cytosol)
   Genes: CGSSP3BS71_RS18030

91. CDP-diacylglycerol synthetase (n-C14:0) (DASYN140), EC 2.7.7.41
   CTP + H+ + 1,2-ditetradecanoyl-sn-glycerol 3-phosphate → CDP-1,2-ditetradecanoylglycerol + Diphosphate  (cytosol)
   Genes: CGSSP3BS71_RS13475

92. diacylglycerol kinase (n-C14:1) (DAGK141), EC 2.7.1.107
   1,2-Diacyl-sn-glycerol (ditetradec-7-enoyl, n-C14:1) + ATP → ADP + H+ + 1,2-ditetradec-7-enoyl-sn-glycerol 3-phosphate  (cytosol)
   Genes: CGSSP3BS71_RS18030

93. CDP-diacylglycerol synthetase (n-C14:1) (DASYN141), EC 2.7.7.41
   CTP + H+ + 1,2-ditetradec-7-enoyl-sn-glycerol 3-phosphate → CDP-1,2-ditetradec-7-enoylglycerol + Diphosphate  (cytosol)
   Genes: CGSSP3BS71_RS13475

94. diacylglycerol kinase (n-C16:0) (DAGK160), EC 2.7.1.107
   1,2-Diacyl-sn-glycerol (dihexadecanoyl, n-C16:0) + ATP → ADP + H+ + 1,2-dihexadecanoyl-sn-glycerol 3-phosphate  (cytosol)
   Genes: CGSSP3BS71_RS18030

95. CDP-diacylglycerol synthetase (n-C16:0) (DASYN160), EC 2.7.7.41
   CTP + H+ + 1,2-dihexadecanoyl-sn-glycerol 3-phosphate → CDP-1,2-dihexadecanoylglycerol + Diphosphate  (cytosol)
   Genes: CGSSP3BS71_RS13475

96. diacylglycerol kinase (n-C16:1) (DAGK161), EC 2.7.1.107
   1,2-Diacyl-sn-glycerol (dihexadec-9-enoyl, n-C16:1) + ATP → ADP + H+ + 1,2-dihexadec-9-enoyl-sn-glycerol 3-phosphate  (cytosol)
   Genes: CGSSP3BS71_RS18030

97. CDP-diacylglycerol synthetase (n-C16:1) (DASYN161), EC 2.7.7.41
   CTP + H+ + 1,2-dihexadec-9-enoyl-sn-glycerol 3-phosphate → CDP-1,2-dihexadec-9-enoylglycerol + Diphosphate  (cytosol)
   Genes: CGSSP3BS71_RS13475

98. diacylglycerol kinase (n-C18:1) (DAGK181), EC 2.7.1.107
   1,2-Diacyl-sn-glycerol (dioctadec-11-enoyl, n-C18:1) + ATP → ADP + H+ + 1,2-dioctadec-11-enoyl-sn-glycerol 3-phosphate  (cytosol)
   Genes: CGSSP3BS71_RS18030

99. CDP-diacylglycerol synthetase (n-C18:1) (DASYN181), EC 2.7.7.41
   CTP + H+ + 1,2-dioctadec-11-enoyl-sn-glycerol 3-phosphate → CDP-1,2-dioctadec-11-enoylglycerol + Diphosphate  (cytosol)
   Genes: CGSSP3BS71_RS13475

100. Glycerophosphodiester Phosphodiesterase (Glycerophosphocholine) (GPDDA1), EC 3.1.4.2, 3.1.4.46
   sn-Glycero-3-phosphocholine + H2O → Choline + Glycerol 3-phosphate + H+  (cytosol)
   Genes: CGSSP3BS71_RS18160

101. Glycerophosphodiester phosphodiesterase (Glycerophosphoethanolamine) (GPDDA2), EC 3.1.4.46
   sn-Glycero-3-phosphoethanolamine + H2O → Ethanolamine + Glycerol 3-phosphate + H+  (cytosol)
   Genes: CGSSP3BS71_RS18160

102. Glycerophosphodiester phosphodiesterase (Glycerophosphoglycerol) (GPDDA4), EC 3.1.4.46
   Glycerophosphoglycerol + H2O → Glycerol 3-phosphate + Glycerol + H+  (cytosol)
   Genes: CGSSP3BS71_RS18160

103. anteisopentadecanoyl-Diacylglycerol kinase (IAPDGK), EC 2.7.1.107
   1,2-Dianteisopentadecanoyl-sn-glycerol + ATP → ADP + H+ + 1,2-dianteisopentadecanoyl-sn-glycerol 3-phosphate (12-methyl-tetradecanoyl, anteiso-C15)  (cytosol)
   Genes: CGSSP3BS71_RS18030

104. anteisopentadecanoyl-phosphatidate cytidylyltransferase (DASYNAI15), EC 2.7.7.41
   CTP + H+ + 1,2-dianteisopentadecanoyl-sn-glycerol 3-phosphate (12-methyl-tetradecanoyl, anteiso-C15) → CDP-1,2-dianteisopentadecanoylglycerol (12-methyl-tetradecanoyl, anteiso-C15) + Diphosphate  (cytosol)
   Genes: CGSSP3BS71_RS13475

105. isohexadecanoyl-Diacylglycerol kinase (IHXDGK), EC 2.7.1.107
   1,2-Diisohexadecanoyl-sn-glycerol + ATP → ADP + H+ + 1,2-diisohexadecanoyl-sn-glycerol 3-phosphate (14-methyl-pentadecanoyl, iso-C16)  (cytosol)
   Genes: CGSSP3BS71_RS18030

106. isohexadecanoyl-phosphatidate cytidylyltransferase (DASYNI16), EC 2.7.7.41
   CTP + H+ + 1,2-diisohexadecanoyl-sn-glycerol 3-phosphate (14-methyl-pentadecanoyl, iso-C16) → CDP-1,2-diisohexadecanoylglycerol (14-methyl-pentadecanoyl, iso-C16) + Diphosphate  (cytosol)
   Genes: CGSSP3BS71_RS13475

107. isopentadecanoyl-Diacylglycerol kinase (IPDGK), EC 2.7.1.107
   1,2-Diisopentadecanoyl-sn-glycerol + ATP → ADP + H+ + 1,2-diisopentadecanoyl-sn-glycerol 3-phosphate (13-methyl-tetradecanoyl, iso-C15)  (cytosol)
   Genes: CGSSP3BS71_RS18030

108. isopentadecanoyl-phosphatidate cytidylyltransferase (DASYNI15), EC 2.7.7.41
   CTP + H+ + 1,2-diisopentadecanoyl-sn-glycerol 3-phosphate (13-methyl-tetradecanoyl, iso-C15) → CDP-1,2-diisopentadecanoylglycerol (13-methyl-tetradecanoyl, iso-C15) + Diphosphate  (cytosol)
   Genes: CGSSP3BS71_RS13475

109. isotetradecanoyl-Diacylglycerol kinase (ITDGK), EC 2.7.1.107
   1,2-Diisotetradecanoyl-sn-glycerol + ATP → ADP + H+ + 1,2-diisotetradecanoyl-sn-glycerol 3-phosphate (12-methyl-tridecanoyl, iso-C14)  (cytosol)
   Genes: CGSSP3BS71_RS18030

110. isotetradecanoyl-phosphatidate cytidylyltransferase (DASYNI14), EC 2.7.7.41
   CTP + H+ + 1,2-diisotetradecanoyl-sn-glycerol 3-phosphate (12-methyl-tridecanoyl, iso-C14) → CDP-1,2-diisotetradecanoylglycerol (12-methyl-tridecanoyl, iso-C14) + Diphosphate  (cytosol)
   Genes: CGSSP3BS71_RS13475